Nucleotide Salvage Pathway in Escherichia coli str. K-12 substr. MG1655
Subsystem of iMC1010v2 (hscotthinton/COBRA-Matlab_Metabolic_Modeling_Course), a genome-scale metabolic model of Escherichia coli str. K-12 substr. MG1655. It holds 86 reactions and 37 genes.

reaction | equation | compartment | EC | gene rule | PMID
adenylate kinase | AMP + ATP <-> 2 ADP | cytosol | 2.7.4.3 | adk [b0474] | -
adentylate kinase (GTP) | AMP + GTP <-> ADP + GDP | cytosol | 2.7.4.10, 2.7.4.4 | adk [b0474] | -
adentylate kinase (ITP) | AMP + ITP <-> ADP + IDP | cytosol | - | adk [b0474] | -
adenylate cyclase | ATP -> cAMP + Diphosphate | cytosol | 4.6.1.1 | cyaA [b3806] | 11752253
AMP nucleosidase | AMP + H2O -> Adenine + alpha-D-Ribose 5-phosphate | cytosol | 3.2.2.4 | amn [b1982] | -
adenine deaminase | Adenine + H2O + H+ -> Hypoxanthine + Ammonium | cytosol | 3.5.4.2 | adeD [b3665] | -
hypoxanthine phosphoribosyltransferase (Hypoxanthine) | Hypoxanthine + 5-Phospho-alpha-D-ribose 1-diphosphate -> IMP + Diphosphate | cytosol | 2.4.2.8 | (gpt [b0238]) or (hpt [b0125]) | -
5'-nucleotidase (IMP) | H2O + IMP -> Inosine + Phosphate | cytosol | 3.1.3.5 | ushA [b0480] | -
insosine kinase | ATP + Inosine -> ADP + H+ + IMP | cytosol | 2.7.1.73 | gsk [b0477] | -
purine-nucleoside phosphorylase (Inosine) | Inosine + Phosphate <-> Hypoxanthine + alpha-D-Ribose 1-phosphate | cytosol | 2.4.2.1 | (xapA [b2407]) or (deoD [b4384]) | -
purine-nucleoside phosphorylase (Deoxyinosine) | Deoxyinosine + Phosphate <-> 2-Deoxy-D-ribose 1-phosphate + Hypoxanthine | cytosol | 2.4.2.1 | (xapA [b2407]) or (deoD [b4384]) | -
deoxyuridine phosphorylase | Deoxyuridine + Phosphate <-> 2-Deoxy-D-ribose 1-phosphate + Uracil | cytosol | 2.4.2.1, 2.4.2.2, 2.4.2.3 | (deoA [b4382]) or (deoD [b4384]) | -
purine-nucleoside phosphorylase (Deoxyadenosine) | Deoxyadenosine + Phosphate <-> 2-Deoxy-D-ribose 1-phosphate + Adenine | cytosol | 2.4.2.1 | (xapA [b2407]) or (deoD [b4384]) | -
purine-nucleoside phosphorylase (Deoxyguanosine) | Deoxyguanosine + Phosphate <-> 2-Deoxy-D-ribose 1-phosphate + Guanine | cytosol | 2.4.2.1 | (xapA [b2407]) or (deoD [b4384]) | -
thymidine phosphorylase | Phosphate + Thymidine <-> 2-Deoxy-D-ribose 1-phosphate + Thymine | cytosol | 2.4.2.4 | deoA [b4382] | -
guanine deaminase | Guanine + H2O + H+ -> Ammonium + Xanthine | cytosol | 3.5.4.3 | guaD [b2883] | 10913105
purine-nucleoside phosphorylase (Xanthosine) | Phosphate + Xanthosine <-> alpha-D-Ribose 1-phosphate + Xanthine | cytosol | 2.4.2.1 | (xapA [b2407]) or (deoD [b4384]) | -
purine-nucleoside phosphorylase (Adenosine) | Adenosine + Phosphate <-> Adenine + alpha-D-Ribose 1-phosphate | cytosol | 2.4.2.1 | (xapA [b2407]) or (deoD [b4384]) | -
adenine phosphoribosyltransferase | Adenine + 5-Phospho-alpha-D-ribose 1-diphosphate -> AMP + Diphosphate | cytosol | 2.4.2.7 | apt [b0469] | -
purine-nucleoside phosphorylase (Guanosine) | Guanosine + Phosphate <-> Guanine + alpha-D-Ribose 1-phosphate | cytosol | 2.4.2.1 | (xapA [b2407]) or (deoD [b4384]) | -
guanine phosphoribosyltransferase | Guanine + 5-Phospho-alpha-D-ribose 1-diphosphate -> GMP + Diphosphate | cytosol | 2.4.2.8 | (gpt [b0238]) or (hpt [b0125]) | -
guanylate kinase (GMP:ATP) | ATP + GMP <-> ADP + GDP | cytosol | 2.7.4.8 | gmk [b3648] | -
5'-nucleotidase (GMP) | GMP + H2O -> Guanosine + Phosphate | cytosol | 3.1.3.5 | ushA [b0480] | -
guanosine kinase | ATP + Guanosine -> ADP + GMP + H+ | cytosol | 2.7.1.73 | gsk [b0477] | -
pyrimidine-nucleoside phosphorylase (uracil) | Phosphate + Uridine <-> alpha-D-Ribose 1-phosphate + Uracil | cytosol | 2.4.2.2 | udp [b3831] | -
uracil phosphoribosyltransferase | 5-Phospho-alpha-D-ribose 1-diphosphate + Uracil -> Diphosphate + UMP | cytosol | 2.4.2.9 | upp [b2498] | -
5'-nucleotidase (UMP) | H2O + UMP -> Phosphate + Uridine | cytosol | 3.1.3.5 | ushA [b0480] | -
uridine kinase (GTP:Uridine) | GTP + Uridine -> GDP + H+ + UMP | cytosol | 2.7.1.48 | udk [b2066] | -
UMP kinase | ATP + UMP <-> ADP + UDP | cytosol | 2.7.4.14 | (pyrH [b0171]) or (cmk [b0910]) | -
xanthine phosphoribosyltransferase | 5-Phospho-alpha-D-ribose 1-diphosphate + Xanthine -> Diphosphate + Xanthosine 5'-phosphate | cytosol | 2.4.2.22 | gpt [b0238] | -
5'-nucleotidase (XMP) | H2O + Xanthosine 5'-phosphate -> Phosphate + Xanthosine | cytosol | 3.1.3.5 | ushA [b0480] | -
Ap4A hydrolase | P1,P4-Bis(5'-adenosyl) tetraphosphate + H2O -> 2 ADP + 2 H+ | cytosol | 3.6.1.41 | apaH [b0049] | 6317672
Ap5A hydrolase | P1,P5-Bis(5'-adenosyl) pentaphosphate + H2O -> ADP + ATP + 2 H+ | cytosol | 3.6.1.61 | apaH [b0049] | 6317672
CMP nucleosidase | CMP + H2O -> Cytosine + alpha-D-Ribose 5-phosphate | cytosol | 3.2.2.10 | - | -
Cytosine deaminase | Cytosine + H2O + H+ -> Ammonium + Uracil | cytosol | 3.5.4.1 | codA [b0337] | -
cytidylate kinase (CMP) | ATP + CMP <-> ADP + CDP | cytosol | 2.7.4.14 | cmk [b0910] | -
nucleoside-diphosphate kinase (ATP:CDP) | ATP + CDP <-> ADP + CTP | cytosol | 2.7.4.6 | ndk [b2518] | -
Nucleoside triphosphate pyrophosphorylase (ctp) | CTP + H2O -> CMP + H+ + Diphosphate | cytosol | 3.6.1.65, 3.6.1.8, 3.6.1.9 | mazG [b2781] | 12218018
ribonucleoside-triphosphate reductase (CTP) | CTP + Reduced thioredoxin -> dCTP + H2O + Oxidized thioredoxin | cytosol | 1.17.4.2 | nrdD [b4238] | -
dCTP deaminase | dCTP + H2O + H+ -> dUTP + Ammonium | cytosol | 3.5.4.13 | dcd [b2065] | -
dUTP diphosphatase | dUTP + H2O -> dUMP + H+ + Diphosphate | cytosol | 3.6.1.23 | dut [b3640] | -
5'-nucleotidase (dUMP) | dUMP + H2O -> Deoxyuridine + Phosphate | cytosol | 3.1.3.5 | ushA [b0480] | -
deoxyuridine kinase (ATP:Deoxyuridine) | ATP + Deoxyuridine -> ADP + dUMP + H+ | cytosol | 2.7.1.145, 2.7.1.21 | tdk [b1238] | -
thymidylate synthase | dUMP + 5,10-Methylenetetrahydrofolate -> 7,8-Dihydrofolate + dTMP | cytosol | 2.1.1.45 | thyA [b2827] | -
dTMP kinase | ATP + dTMP <-> ADP + dTDP | cytosol | 2.7.4.9 | tmk [b1098] | -
nucleoside-diphosphate kinase (ATP:dTDP) | ATP + dTDP <-> ADP + dTTP | cytosol | 2.7.4.6 | ndk [b2518] | -
Nucleoside triphosphate pyrophosphorylase (dttp) | dTTP + H2O -> dTMP + H+ + Diphosphate | cytosol | 3.6.1.19, 3.6.1.9 | mazG [b2781] | 12218018
5'-nucleotidase (dTMP) | dTMP + H2O -> Phosphate + Thymidine | cytosol | 3.1.3.5 | ushA [b0480] | -
thymidine kinase (ATP:thymidine) | ATP + Thymidine -> ADP + dTMP + H+ | cytosol | 2.7.1.21 | tdk [b1238] | -
uridylate kinase (dUMP) | ATP + dUMP <-> ADP + dUDP | cytosol | 2.7.4.13, 2.7.4.4, 2.7.4.9 | pyrH [b0171] | -
nucleoside-diphosphate kinase (ATP:dUDP) | ATP + dUDP <-> ADP + dUTP | cytosol | 2.7.4.6 | ndk [b2518] | -
nucleoside-diphosphate kinase (ATP:dCDP) | ATP + dCDP <-> ADP + dCTP | cytosol | 2.7.4.6 | ndk [b2518] | -
Nucleoside triphosphate pyrophosphorylase (dctp) | dCTP + H2O -> dCMP + H+ + Diphosphate | cytosol | 3.6.1.12, 3.6.1.65, 3.6.1.9 | mazG [b2781] | 12218018
cytidylate kinase (dCMP) | ATP + dCMP <-> ADP + dCDP | cytosol | 2.7.4.14 | cmk [b0910] | -
5'-nucleotidase (dCMP) | dCMP + H2O -> Deoxycytidine + Phosphate | cytosol | 3.1.3.5 | ushA [b0480] | -
deoxycytidine deaminase | Deoxycytidine + H2O + H+ -> Deoxyuridine + Ammonium | cytosol | 3.5.4.14 | cdd [b2143] | -
ribonucleoside-diphosphate reductase (CDP) | CDP + Reduced thioredoxin -> dCDP + H2O + Oxidized thioredoxin | cytosol | 1.17.4.1 | (nrdA [b2234] and nrdB [b2235]) or (nrdE [b2675] and nrdF [b2676]) | -
Gp4G hydrolase | P1,P4-Bis(5'-guanosyl) tetraphosphate + H2O -> 2 GDP + 2 H+ | cytosol | - | apaH [b0049] | 6317672
nucleoside-diphosphate kinase (ATP:GDP) | ATP + GDP <-> ADP + GTP | cytosol | 2.7.4.6 | ndk [b2518] | -
nucleoside-diphosphate kinase (ATP:UDP) | ATP + UDP <-> ADP + UTP | cytosol | 2.7.4.6 | ndk [b2518] | -
Nucleoside triphosphate pyrophosphorylase (utp) | H2O + UTP -> H+ + Diphosphate + UMP | cytosol | 3.6.1.8, 3.6.1.9 | mazG [b2781] | 12218018
ribonucleoside-triphosphate reductase (UTP) | Reduced thioredoxin + UTP -> dUTP + H2O + Oxidized thioredoxin | cytosol | 1.17.4.2 | nrdD [b4238] | -
5'-nucleotidase (CMP) | CMP + H2O -> Cytidine + Phosphate | cytosol | 3.1.3.5 | ushA [b0480] | -
cytidine deaminase | Cytidine + H2O + H+ -> Ammonium + Uridine | cytosol | 3.5.4.5 | cdd [b2143] | -
cytidine kinase (GTP) | Cytidine + GTP -> CMP + GDP + H+ | cytosol | 2.7.1.213, 2.7.1.48 | udk [b2066] | -
5'-nucleotidase (AMP) | AMP + H2O -> Adenosine + Phosphate | cytosol | 3.1.3.5 | ushA [b0480] | -
Adenosine deaminase | Adenosine + H2O + H+ -> Inosine + Ammonium | cytosol | 3.5.4.4 | add [b1623] | -
adenosine kinase | Adenosine + ATP -> ADP + AMP + H+ | cytosol | 2.7.1.20 | adk [b0474] | -
Nucleoside triphosphate pyrophosphorylase (gtp) | GTP + H2O -> GMP + H+ + Diphosphate | cytosol | 3.6.1.-, 3.6.1.8, 3.6.1.9 | (mazG [b2781]) or (mutT [b0099]) | 1851162
Nucleoside triphosphate pyrophosphorylase (atp) | ATP + H2O -> AMP + H+ + Diphosphate | cytosol | 3.6.1.8, 3.6.1.9 | mazG [b2781] | 12218018
Nucleoside triphosphate tripolyhydrolase | GTP + H2O -> Guanosine + Inorganic triphosphate | cytosol | 3.1.5.1 | dgt [b0160] | 8397198
ribonucleoside-diphosphate reductase (ADP) | ADP + Reduced thioredoxin -> dADP + H2O + Oxidized thioredoxin | cytosol | 1.17.4.1 | nrdA [b2234] and nrdB [b2235] | -
deoxyadenylate kinase | ATP + dAMP <-> ADP + dADP | cytosol | 2.7.4.11 | adk [b0474] | -
nucleoside-diphosphate kinase (ATP:dADP) | ATP + dADP <-> ADP + dATP | cytosol | 2.7.4.6 | ndk [b2518] | -
Nucleoside triphosphate pyrophosphorylase (datp) | dATP + H2O -> dAMP + H+ + Diphosphate | cytosol | 3.6.1.19, 3.6.1.9 | mazG [b2781] | 12218018
5'-nucleotidase (dAMP) | dAMP + H2O -> Deoxyadenosine + Phosphate | cytosol | 3.1.3.5 | ushA [b0480] | -
Deoxyadenosine deaminase | Deoxyadenosine + H2O + H+ -> Deoxyinosine + Ammonium | cytosol | 3.5.4.4 | add [b1623] | -
ribonucleoside-diphosphate reductase (GDP) | GDP + Reduced thioredoxin -> dGDP + H2O + Oxidized thioredoxin | cytosol | 1.17.4.1 | nrdA [b2234] and nrdB [b2235] | -
deoxyguanylate kinase (dGMP:ATP) | ATP + dGMP <-> ADP + dGDP | cytosol | 2.7.4.8 | gmk [b3648] | -
nucleoside-diphosphate kinase (ATP:dGDP) | ATP + dGDP <-> ADP + dGTP | cytosol | 2.7.4.6 | ndk [b2518] | -
Nucleoside triphosphate pyrophosphorylase (dgtp) | dGTP + H2O -> dGMP + H+ + Diphosphate | cytosol | 3.6.1.-, 3.6.1.19, 3.6.1.9 | (mutT [b0099]) or (mazG [b2781]) | 1851162
5'-nucleotidase (dGMP) | dGMP + H2O -> Deoxyguanosine + Phosphate | cytosol | 3.1.3.5 | ushA [b0480] | -
Nucleoside triphosphate tripolyhydrolase | dGTP + H2O -> Deoxyguanosine + Inorganic triphosphate | cytosol | 3.1.5.1 | dgt [b0160] | 8397198
ribonucleoside-diphosphate reductase (UDP) | Reduced thioredoxin + UDP -> dUDP + H2O + Oxidized thioredoxin | cytosol | 1.17.4.1 | nrdA [b2234] and nrdB [b2235] | -
ribonucleoside-triphosphate reductase (ATP) | ATP + Reduced thioredoxin -> dATP + H2O + Oxidized thioredoxin | cytosol | 1.17.4.2 | nrdD [b4238] | -
ribonucleoside-triphosphate reductase (GTP) | GTP + Reduced thioredoxin -> dGTP + H2O + Oxidized thioredoxin | cytosol | 1.17.4.2 | nrdD [b4238] | -

Genes: add, adeD, adk, cyaA, apt, amn, apaH, codA, cdd, udk, cmk, dcd, gmk, tmk, tdk, deoA, deoD, dut, gsk, guaD, gpt, hpt, ndk, ushA, mutT, mazG, dgt, xapA, udp, nrdA, nrdB, nrdE, nrdF, nrdD, thyA, pyrH, upp